glycine biosynthesis II in Cellulosilyticum lentocellum
Subsystem of 29360.0 (lanl/friendlyNets), a genome-scale metabolic model of Cellulosilyticum lentocellum. It holds 3 reactions.
The model file names no subsystems; reactions are grouped by the subsystem or pathway that their identifiers have in BiGG, VMH, KEGG or MetaCyc, so a group may be only a fragment of its pathway.

- DIHYDROLIPOYL-GCVH + NAD -> PROTEIN-LIPOYLLYSINE + NADH + H+ in the cytosol. RXN-8629 (EC 1.8.1.4), no gene assigned.
- Glycine + H+ + PROTEIN-LIPOYLLYSINE -> CO2 + AMINOMETHYLDIHYDROLIPOYL-GCVH in the cytosol. glycine:H-protein-lipoyllysine oxidoreductase (decarboxylating, acceptor-amino-methylating) (EC 1.4.4.2), no gene assigned.
- AMINOMETHYLDIHYDROLIPOYL-GCVH + Tetrahydrofolate -> NH3 + 5-10-Methylenetetrahydrofolate + DIHYDROLIPOYL-GCVH in the cytosol. [protein]-8-S-aminomethyldihydrolipoyllysine:tetrahydrofolate aminomethyltransferase (ammonia-forming) (EC 2.1.2.10), no gene assigned.